2-Oxocarboxylic acid metabolism - Staphylococcus aureus subsp. aureus N315 (MRSA/VSSA)
KEGG pathway sau01210
Organism: Staphylococcus aureus subsp. aureus N315 (MRSA/VSSA) (Prokaryotes > Bacteria > Bacilli > Staphylococcus)
Projected from a reference pathway through KEGG orthologs, so not all of it need apply to this organism.
Class: Pathway map

2-Oxocarboxylic acids, also called 2-oxo acids and alpha-keto acids, are the most elementary set of metabolites that includes pyruvate (2-oxopropanoate), 2-oxobutanoate, oxaloacetate (2-oxosuccinate) and 2-oxoglutarate. This diagram illustrates the architecture of chain extension and modification reaction modules for 2-oxocarboxylic acids. The chain extension module RM001 is a tricarboxylic pathway where acetyl-CoA derived carbon is used to extend the chain length by one. The chain modification modules RM002 (including RM032) and RM033, together with a reductive amination step (RC00006 or RC00036), generate basic and branched-chain amino acids, respectively. The modification module RM030 is used in the biosynthesis of glucosinolates, a class of plant secondary metabolites, for conversion to oxime followed by addition of thio-glucose moiety. Furthermore, the chain extension from 2-oxoadipate to 2-oxosuberate is followed by coenzyme B biosynthesis in methonogenic archaea.

Valine/isoleucine biosynthesis, pyruvate => valine / 2-oxobutanoate => isoleucine (module M00019, complete in this genome)
1) Pyruvate => (S)-2-Acetolactate. (S)-2-Acetolactate + CO2 <=> 2 Pyruvate (R00226, EC 2.2.1.6). Catalysed by acetolactate synthase I/II/III large subunit: ilvB (SA1859), alsS (SA2008); acetolactate synthase I/III small subunit: ORFID:SA1860 (SA1860).
2) (S)-2-Acetolactate <=> 3-Hydroxy-3-methyl-2-oxobutanoic acid (R05071, EC 1.1.1.86). Catalysed by ketol-acid reductoisomerase: ilvC (SA1861).
3) 3-Hydroxy-3-methyl-2-oxobutanoic acid => (R)-2,3-Dihydroxy-3-methylbutanoate. (R)-2,3-Dihydroxy-3-methylbutanoate + NADP+ <=> 3-Hydroxy-3-methyl-2-oxobutanoic acid + NADPH + H+ (R04440, EC 1.1.1.86). Catalysed by ketol-acid reductoisomerase: ilvC.
Alternative to steps 2-3: (S)-2-Acetolactate => (R)-2,3-Dihydroxy-3-methylbutanoate. (R)-2,3-Dihydroxy-3-methylbutanoate + NADP+ <=> (S)-2-Acetolactate + NADPH + H+ (R04439, EC 1.1.1.86). Catalysed by ketol-acid reductoisomerase: ilvC.
4) (R)-2,3-Dihydroxy-3-methylbutanoate => 3-Methyl-2-oxobutanoic acid. (R)-2,3-Dihydroxy-3-methylbutanoate <=> 3-Methyl-2-oxobutanoic acid + H2O (R04441, EC 4.2.1.9). Catalysed by dihydroxy-acid dehydratase: ilvD (SA1858).
5) 3-Methyl-2-oxobutanoic acid <=> L-Valine. L-Valine + 2-Oxoglutarate <=> 3-Methyl-2-oxobutanoic acid + L-Glutamate (R01214, EC 2.6.1.42). Catalysed by branched-chain amino acid aminotransferase: ilvE (SA0512).
6) New starting compound: 2-Oxobutanoate => (S)-2-Aceto-2-hydroxybutanoate. Pyruvate + 2-Oxobutanoate <=> (S)-2-Aceto-2-hydroxybutanoate + CO2 (R08648, EC 2.2.1.6). Catalysed by acetolactate synthase I/II/III large subunit: ilvB, alsS; acetolactate synthase I/III small subunit: ORFID:SA1860.
7) (S)-2-Aceto-2-hydroxybutanoate <=> (R)-3-Hydroxy-3-methyl-2-oxopentanoate (R05069, EC 1.1.1.86). Catalysed by ketol-acid reductoisomerase: ilvC.
8) (R)-3-Hydroxy-3-methyl-2-oxopentanoate => (R)-2,3-Dihydroxy-3-methylpentanoate. (R)-2,3-Dihydroxy-3-methylpentanoate + NADP+ <=> (R)-3-Hydroxy-3-methyl-2-oxopentanoate + NADPH + H+ (R05068, EC 1.1.1.86). Catalysed by ketol-acid reductoisomerase: ilvC.
9) (R)-2,3-Dihydroxy-3-methylpentanoate => (S)-3-Methyl-2-oxopentanoic acid. (R)-2,3-Dihydroxy-3-methylpentanoate <=> (S)-3-Methyl-2-oxopentanoic acid + H2O (R05070, EC 4.2.1.9). Catalysed by dihydroxy-acid dehydratase: ilvD.
10) (S)-3-Methyl-2-oxopentanoic acid <=> L-Isoleucine. L-Isoleucine + 2-Oxoglutarate <=> (S)-3-Methyl-2-oxopentanoic acid + L-Glutamate (R02199, EC 2.6.1.42). Catalysed by branched-chain amino acid aminotransferase: ilvE.

Citrate cycle, first carbon oxidation, oxaloacetate => 2-oxoglutarate (module M00010, complete in this genome)
1) Oxaloacetate + Acetyl-CoA => Citrate. Citrate + CoA <=> Acetyl-CoA + H2O + Oxaloacetate (R00351, EC 2.3.3.5). Catalysed by 2-methylcitrate synthase: citZ (SA1518).
2) Citrate => Isocitrate. Citrate <=> cis-Aconitate + H2O (R01325, EC 4.2.1.3). Catalysed by aconitate hydratase A / 2-methylisocitrate dehydratase: citB (SA1184). Then: Isocitrate <=> cis-Aconitate + H2O (R01900, EC 4.2.1.3). Catalysed by aconitate hydratase A / 2-methylisocitrate dehydratase: citB. Alternatively: Citrate <=> Isocitrate (R01324, EC 4.2.1.3). Catalysed by aconitate hydratase A / 2-methylisocitrate dehydratase: citB.
3) Isocitrate => 2-Oxoglutarate. Isocitrate + NADP+ <=> Oxalosuccinate + NADPH + H+ (R01899, EC 1.1.1.42). Catalysed by isocitrate dehydrogenase: citC (SA1517). Then: Oxalosuccinate <=> 2-Oxoglutarate + CO2 (R00268, EC 1.1.1.42). Catalysed by isocitrate dehydrogenase: citC. Alternatively: Isocitrate + NADP+ <=> 2-Oxoglutarate + CO2 + NADPH + H+ (R00267, EC 1.1.1.42). Catalysed by isocitrate dehydrogenase: citC.

Leucine biosynthesis, 2-oxoisovalerate => 2-oxoisocaproate (module M00432, complete in this genome)
1) 3-Methyl-2-oxobutanoic acid + Acetyl-CoA => alpha-Isopropylmalate. alpha-Isopropylmalate + CoA <=> Acetyl-CoA + 3-Methyl-2-oxobutanoic acid + H2O (R01213, EC 2.3.3.13). Catalysed by 2-isopropylmalate synthase: ORFID:SA0837 (SA0837), leuA (SA1862).
2) alpha-Isopropylmalate => (2R,3S)-3-Isopropylmalate. alpha-Isopropylmalate <=> 2-Isopropylmaleate + H2O (R03968, EC 4.2.1.33). Catalysed by 3-isopropylmalate/(R)-2-methylmalate dehydratase large subunit: leuC (SA1864); 3-isopropylmalate/(R)-2-methylmalate dehydratase small subunit: leuD (SA1865). Then: (2R,3S)-3-Isopropylmalate <=> 2-Isopropylmaleate + H2O (R04001, EC 4.2.1.33). Catalysed by 3-isopropylmalate/(R)-2-methylmalate dehydratase large subunit: leuC; 3-isopropylmalate/(R)-2-methylmalate dehydratase small subunit: leuD.
3) (2R,3S)-3-Isopropylmalate => 4-Methyl-2-oxopentanoate. (2R,3S)-3-Isopropylmalate + NAD+ <=> (2S)-2-Isopropyl-3-oxosuccinate + NADH + H+ (R04426, EC 1.1.1.85). Catalysed by 3-isopropylmalate dehydrogenase: leuB (SA1863). Then: 4-Methyl-2-oxopentanoate + CO2 <=> (2S)-2-Isopropyl-3-oxosuccinate (R01652). Non-enzymatic.

Ornithine biosynthesis, glutamate => ornithine (module M00028, partly present)
1) L-Glutamate => N-Acetyl-L-glutamate. Acetyl-CoA + L-Glutamate <=> CoA + N-Acetyl-L-glutamate (R00259, EC 2.3.1.1). Catalysed by glutamate N-acetyltransferase / amino-acid N-acetyltransferase: argJ (SA0177).
2) N-Acetyl-L-glutamate => N-Acetyl-L-glutamate 5-phosphate. ATP + N-Acetyl-L-glutamate <=> ADP + N-Acetyl-L-glutamate 5-phosphate (R02649, EC 2.7.2.8). Catalysed by acetylglutamate kinase: ORFID:SA0176 (SA0176).
3) N-Acetyl-L-glutamate 5-phosphate => N-Acetyl-L-glutamate 5-semialdehyde. N-Acetyl-L-glutamate 5-semialdehyde + Orthophosphate + NADP+ <=> N-Acetyl-L-glutamate 5-phosphate + NADPH + H+ (R03443, EC 1.2.1.38). Catalysed by N-acetyl-gamma-glutamyl-phosphate reductase: argC (SA0178).
4) N-Acetyl-L-glutamate 5-semialdehyde => N-Acetylornithine. Reaction R02283. No gene is listed for this step.
5) N-Acetylornithine => L-Ornithine. N-Acetylornithine + L-Glutamate <=> L-Ornithine + N-Acetyl-L-glutamate (R02282, EC 2.3.1.35). Catalysed by glutamate N-acetyltransferase / amino-acid N-acetyltransferase: argJ.

Isoleucine biosynthesis, pyruvate => 2-oxobutanoate (module M00535, partly present)
1) Pyruvate => (R)-2-Methylmalate. Reaction R07399. No gene is listed for this step.
2) (R)-2-Methylmalate => 2-Methylmaleate. (R)-2-Methylmalate <=> 2-Methylmaleate + H2O (R03896, EC 4.2.1.35). Catalysed by 3-isopropylmalate/(R)-2-methylmalate dehydratase large subunit: leuC; 3-isopropylmalate/(R)-2-methylmalate dehydratase small subunit: leuD.
3) 2-Methylmaleate => D-erythro-3-Methylmalate. 2-Methylmaleate + H2O <=> D-erythro-3-Methylmalate (R03898, EC 4.2.1.35). Catalysed by 3-isopropylmalate/(R)-2-methylmalate dehydratase large subunit: leuC; 3-isopropylmalate/(R)-2-methylmalate dehydratase small subunit: leuD.
4) D-erythro-3-Methylmalate => 2-Oxobutanoate. 2-Oxobutanoate + CO2 + NADH + H+ <=> D-erythro-3-Methylmalate + NAD+ (R00994, EC 1.1.1.85). Catalysed by 3-isopropylmalate dehydrogenase: leuB.

Further reactions
L-Aspartate => 4-Phospho-L-aspartate. ATP + L-Aspartate <=> ADP + 4-Phospho-L-aspartate (R00480, EC 2.7.2.4). Catalysed by aspartate kinase: ORFID:SA1163 (SA1163), lysC (SA1225).
4-Phospho-L-aspartate => L-Aspartate 4-semialdehyde. L-Aspartate 4-semialdehyde + Orthophosphate + NADP+ <=> 4-Phospho-L-aspartate + NADPH + H+ (R02291, EC 1.2.1.11). Catalysed by aspartate-semialdehyde dehydrogenase: asd (SA1226).
2-Oxoglutarate => Succinyl-CoA. 2 Reduced ferredoxin + Succinyl-CoA + CO2 + 2 H+ <=> 2 Oxidized ferredoxin + 2-Oxoglutarate + CoA (R01197, EC 1.2.7.11, 1.2.7.3). Catalysed by 2-oxoglutarate/2-oxoacid ferredoxin oxidoreductase subunit alpha: ORFID:SA1131 (SA1131); 2-oxoglutarate/2-oxoacid ferredoxin oxidoreductase subunit beta: ORFID:SA1132 (SA1132).
2-Oxoglutarate => Succinyl-CoA. 2-Oxoglutarate + CoA + NAD+ <=> Succinyl-CoA + CO2 + NADH + H+ (R08549, EC 1.2.1.105). Catalysed by 2-oxoglutarate dehydrogenase E1 component: odhA (SA1245); dihydrolipoyl dehydrogenase: pdhD (SA0946), SA1349; 2-oxoglutarate dehydrogenase E2 component (dihydrolipoamide succinyltransferase): odhB (SA1244).
2-Oxoadipate => Glutaryl-CoA. 2-Oxoadipate + CoA + NAD+ <=> Glutaryl-CoA + CO2 + NADH + H+ (R01933, EC 1.2.1.-). Catalysed by dihydrolipoyl dehydrogenase: pdhD, SA1349; 2-oxoglutarate dehydrogenase E2 component (dihydrolipoamide succinyltransferase): odhB.
Pyruvate => Acetyl-CoA. Pyruvate + CoA + NAD+ <=> Acetyl-CoA + CO2 + NADH + H+ (R00209, EC 1.2.1.104). Catalysed by pyruvate dehydrogenase E1 component subunit alpha: pdhA (SA0943-1); pyruvate dehydrogenase E1 component subunit beta: pdhB (SA0944); dihydrolipoyl dehydrogenase: pdhD, SA1349; pyruvate dehydrogenase E2 component (dihydrolipoyllysine-residue acetyltransferase): pdhC (SA0945).
Pyruvate => Acetyl-CoA. 2 Reduced ferredoxin + Acetyl-CoA + CO2 + 2 H+ <=> 2 Oxidized ferredoxin + Pyruvate + CoA (R01196, EC 1.2.7.11). Catalysed by 2-oxoglutarate/2-oxoacid ferredoxin oxidoreductase subunit alpha: ORFID:SA1131; 2-oxoglutarate/2-oxoacid ferredoxin oxidoreductase subunit beta: ORFID:SA1132.
(S)-2-Acetolactate => (R)-Acetoin. (S)-2-Acetolactate <=> (R)-Acetoin + CO2 (R02948, EC 4.1.1.5). Catalysed by acetolactate decarboxylase: ORFID:SA2007 (SA2007), ORFID:SA2394 (SA2394).
3-Methyl-2-oxobutanoic acid => 2-Methylpropanoyl-CoA. 3-Methyl-2-oxobutanoic acid + CoA + NAD+ <=> 2-Methylpropanoyl-CoA + CO2 + NADH + H+ (R01210, EC 1.2.1.25). Catalysed by 2-oxoisovalerate dehydrogenase E1 component subunit alpha: bfmBAA (SA1348); 2-oxoisovalerate dehydrogenase E1 component subunit beta: bfmBAB (SA1347); dihydrolipoyl dehydrogenase: pdhD, SA1349; 2-oxoisovalerate dehydrogenase E2 component (dihydrolipoyl transacylase): bmfBB (SA1346).
2-Oxobutanoate <=> (S)-2-Aminobutanoate. (S)-2-Aminobutanoate + 2-Oxoglutarate <=> 2-Oxobutanoate + L-Glutamate (R10991, EC 2.6.1.42). Catalysed by branched-chain amino acid aminotransferase: ilvE.
(S)-3-Methyl-2-oxopentanoic acid => (S)-2-Methylbutanoyl-CoA. (S)-3-Methyl-2-oxopentanoic acid + CoA + NAD+ <=> (S)-2-Methylbutanoyl-CoA + CO2 + NADH + H+ (R03171, EC 1.2.1.25). Catalysed by 2-oxoisovalerate dehydrogenase E1 component subunit alpha: bfmBAA; 2-oxoisovalerate dehydrogenase E1 component subunit beta: bfmBAB; dihydrolipoyl dehydrogenase: pdhD, SA1349; 2-oxoisovalerate dehydrogenase E2 component (dihydrolipoyl transacylase): bmfBB.
alpha-Isopropylmalate => (2R,3S)-3-Isopropylmalate. (2R,3S)-3-Isopropylmalate <=> alpha-Isopropylmalate (R10170, EC 4.2.1.33). Catalysed by 3-isopropylmalate/(R)-2-methylmalate dehydratase large subunit: leuC; 3-isopropylmalate/(R)-2-methylmalate dehydratase small subunit: leuD.
(2R,3S)-3-Isopropylmalate => 4-Methyl-2-oxopentanoate. (2R,3S)-3-Isopropylmalate + NAD+ <=> 4-Methyl-2-oxopentanoate + CO2 + NADH + H+ (R10052, EC 1.1.1.85). Catalysed by 3-isopropylmalate dehydrogenase: leuB.
4-Methyl-2-oxopentanoate <=> L-Leucine. L-Leucine + 2-Oxoglutarate <=> 4-Methyl-2-oxopentanoate + L-Glutamate (R01090, EC 2.6.1.42). Catalysed by branched-chain amino acid aminotransferase: ilvE.
4-Methyl-2-oxopentanoate => 3-Methylbutanoyl-CoA. 4-Methyl-2-oxopentanoate + CoA + NAD+ <=> 3-Methylbutanoyl-CoA + CO2 + NADH + H+ (R01651, EC 1.2.1.25). Catalysed by 2-oxoisovalerate dehydrogenase E1 component subunit alpha: bfmBAA; 2-oxoisovalerate dehydrogenase E1 component subunit beta: bfmBAB; dihydrolipoyl dehydrogenase: pdhD, SA1349; 2-oxoisovalerate dehydrogenase E2 component (dihydrolipoyl transacylase): bmfBB.
2-(2'-Methylthio)ethylmalic acid <=> 3-(2'-Methylthio)ethylmalic acid (R08620, EC 4.2.1.170). Catalysed by 3-isopropylmalate/(R)-2-methylmalate dehydratase large subunit: leuC.
Links 2-Oxo-5-methylthiopentanoic acid and Homomethionine. 2-Oxo-5-methylthiopentanoic acid + L-Amino acid <=> Homomethionine + 2-Oxo acid (R08622, EC 2.6.1.-). Catalysed by branched-chain amino acid aminotransferase: ilvE.
2-(3'-Methylthio)propylmalic acid <=> 3-(3'-Methylthio)propylmalic acid (R08624, EC 4.2.1.170). Catalysed by 3-isopropylmalate/(R)-2-methylmalate dehydratase large subunit: leuC.
Links 2-Oxo-6-methylthiohexanoic acid and Dihomomethionine. 2-Oxo-6-methylthiohexanoic acid + L-Amino acid <=> Dihomomethionine + 2-Oxo acid (R08626, EC 2.6.1.-). Catalysed by branched-chain amino acid aminotransferase: ilvE.
2-(4'-Methylthio)butylmalic acid <=> 3-(4'-Methylthio)butylmalic acid (R08628, EC 4.2.1.170). Catalysed by 3-isopropylmalate/(R)-2-methylmalate dehydratase large subunit: leuC.
2-(5'-Methylthio)pentylmalic acid <=> 3-(5'-Methylthio)pentylmalic acid (R08634, EC 4.2.1.170). Catalysed by 3-isopropylmalate/(R)-2-methylmalate dehydratase large subunit: leuC.
2-(6'-Methylthio)hexylmalic acid <=> 3-(6'-Methylthio)hexylmalic acid (R08641, EC 4.2.1.170). Catalysed by 3-isopropylmalate/(R)-2-methylmalate dehydratase large subunit: leuC.
2-(7'-Methylthio)heptylmalic acid <=> 3-(7'-Methylthio)heptylmalic acid (R08645, EC 4.2.1.170). Catalysed by 3-isopropylmalate/(R)-2-methylmalate dehydratase large subunit: leuC.

Modules complete in this genome
Valine/isoleucine biosynthesis, pyruvate => valine / 2-oxobutanoate => isoleucine (M00019)
Citrate cycle, first carbon oxidation, oxaloacetate => 2-oxoglutarate (M00010)
Citrate cycle, second carbon oxidation, 2-oxoglutarate => oxaloacetate (M00011)
Leucine biosynthesis, 2-oxoisovalerate => 2-oxoisocaproate (M00432)
Pyruvate oxidation, pyruvate => acetyl-CoA (M00307)

Related pathways
Citrate cycle (TCA cycle); Arginine biosynthesis; Alanine, aspartate and glutamate metabolism; Glycine, serine and threonine metabolism; Cysteine and methionine metabolism; Valine, leucine and isoleucine biosynthesis; Lysine biosynthesis; Lysine degradation; Pyruvate metabolism; Propanoate metabolism; Methane metabolism
